One subsystem of AGORA2 Escherichia coli TW10598, a genome-scale metabolic model of Escherichia coli TW10598, version 2.01: 19 reactions and 10 genes.

reaction | equation | compartment | EC | gene rule | PMID
adenosylcobinamide-phosphate synthase | adenosyl-cobyric acid + 1-Aminopropan-2-ol + ATP => Adenosyl cobinamide + ADP + H+ + phosphate | cytosol | 6.3.1.10 | 913091.3.2191.peg or 913091.3.4231_35.peg | -
Adenosyl cobinamide kinase | Adenosyl cobinamide + ATP => Adenosyl cobinamide phosphate + ADP + H+ | cytosol | 2.7.1.156 | - | -
Adenosyl cobinamide phosphate guanyltransferase | Adenosyl cobinamide phosphate + GTP + H+ => Adenosine-GDP-cobinamide + Diphosphate | cytosol | 2.7.1.156 | 913091.3.4231_35.peg | -
Adenosylcobalamin 5-phosphate synthase | Adenosine-GDP-cobinamide + N1-(alpha-D-ribosyl)-5,6-dimethylbenzimidazole => Adenosylcobalamin + GMP + H+ | cytosol | 3.1.3.73 | 913091.3.4232_37.peg | -
cob(I)alamin adenosyltransferase | ATP + Cob(I)alamin + H+ <=> Adenosylcobalamin + triphosphate(5-) | cytosol | 2.5.1.17 | - | -
Cobinamide adenyltransferase | ATP + Cobinamide + H+ <=> Adenosyl cobinamide + triphosphate(5-) | cytosol | 2.5.1.17 | TW10598_RS09290 | -
adenosylcobinamide-phosphate synthase | adenosyl-cobyric acid + D-1-Aminopropan-2-ol O-phosphate + ATP => Adenosyl cobinamide phosphate + ADP + H+ + phosphate | cytosol | 6.3.1.10 | 913091.3.2191.peg or 913091.3.4231_35.peg | -
precorrin-4 C11-methyltransferase | S-Adenosyl-L-methionine + cobalt-precorrin 4 => S-Adenosyl-L-homocysteine + cobalt-precorrin 5 + H+ | cytosol | 2.1.1.133 | - | -
S adenosyl L methionine precorrin 1 C methyltransferase | S-Adenosyl-L-methionine + Precorrin 1 <=> S-Adenosyl-L-homocysteine + dihydrosirohydrochlorin | cytosol | - | TW10598_RS21085 | -
S adenosyl L methionine uroporphyrinogen III C methyltransferase | S-Adenosyl-L-methionine + Uroporphyrinogen III <=> S-Adenosyl-L-homocysteine + H+ + Precorrin 1 | cytosol | - | TW10598_RS21085 | -
sirohydrochlorin dehydrogenase (NAD) | dihydrosirohydrochlorin + NAD+ => H+ + NADH + sirohydrochlorin | cytosol | 1.3.1.76, 2.1.1.107 | 913091.3.211_1.peg or 913091.3.211_1.peg | -
sirohydrochlorin ferrochelatase | Fe2+ + sirohydrochlorin => 3 H+ + Siroheme | cytosol | 2.1.1.107, 1.3.1.76, 4.99.1.4 | TW10598_RS21085 | -
precorrin-5 C1-methyltransferase | S-Adenosyl-L-methionine + cobalt-precorrin 5 + H2O => Acetaldehyde + S-Adenosyl-L-homocysteine + cobalt-precorrin 6 + H+ | cytosol | 2.1.1.- | - | -
Oxygen Independent coproporphyrinogen-III oxidase | 2 S-Adenosyl-L-methionine + Coproporphyrinogen III => 2 CO2 + 2 5-Deoxyadenosine + 2 L-methionine + Protoporphyrinogen IX | cytosol | 1.3.99.22 | TW10598_RS24130 | -
protoporphyrinogen oxidase (anaerobic) | 3 Fumarate + Protoporphyrinogen IX => Protoporphyrin + 3 Succinate | cytosol | 1.3.3.4 | TW10598_RS24040 | -
cob(II)yrinic acid a,c-diamide reductase | 2 Cob(II)yrinate a,c diamide + NADH => 2 Cob(I)yrinate a,c diamide + H+ + NAD+ | cytosol | 1.16.8.1 | - | -
cob(I)yrinic acid a,c-diamide adenosyltransferase | ATP + Cob(I)yrinate a,c diamide + H+ => Adenosyl cobyrinate diamide + triphosphate(5-) | cytosol | 2.5.1.17 | 913091.3.713_31.peg | -
L threonine kinase | ATP + L-threonine => ADP + H+ + L-Threonine O-3-phosphate | cytosol | 2.7.1.177 | - | -
alpha-ribazole 5-phosphate phosphatase | N1-(5-Phospho-alpha-D-ribosyl)-5,6-dimethylbenzimidazole + H2O => phosphate + N1-(alpha-D-ribosyl)-5,6-dimethylbenzimidazole | cytosol | 3.1.3.- | TW10598_RS05360 | -

Genes: 913091.3.4231_35.peg, 913091.3.2191.peg, 913091.3.4232_37.peg, TW10598_RS09290, TW10598_RS24130, 913091.3.713_31.peg, TW10598_RS21085, TW10598_RS24040, TW10598_RS05360, 913091.3.211_1.peg

Subsystem: Vitamin B12 metabolism